A KEGG organism pathway
Organism: Roseomonas mucosa (Prokaryotes > Bacteria > Alphaproteobacteria > Roseomonas)
Derived from the reference map by orthology, which does not show that the pathway is active here.
Only part of this genome's gene assignments is listed here. (part 1 of 3)

## Reaction sequence 1
Step 1: Pyruvate <=> (S)-2-Acetolactate. (S)-2-Acetolactate + CO2 <=> 2 Pyruvate (R00226, EC 2.2.1.6). Catalysed by acetolactate synthase I/II/III large subunit: FOB66_02675, FOB66_04025, FOB66_07205, FOB66_07220, FOB66_20835; acetolactate synthase I/III small subunit: ilvN (FOB66_07210).
Step 2: (S)-2-Acetolactate <=> 3-Hydroxy-3-methyl-2-oxobutanoic acid (R05071, EC 1.1.1.86). Catalysed by ketol-acid reductoisomerase: ilvC (FOB66_07215).
Step 3: 3-Hydroxy-3-methyl-2-oxobutanoic acid <=> (R)-2,3-Dihydroxy-3-methylbutanoate. (R)-2,3-Dihydroxy-3-methylbutanoate + NADP+ <=> 3-Hydroxy-3-methyl-2-oxobutanoic acid + NADPH + H+ (R04440, EC 1.1.1.86). Catalysed by ketol-acid reductoisomerase: ilvC.
Alternative to steps 2-3: (S)-2-Acetolactate => (R)-2,3-Dihydroxy-3-methylbutanoate. (R)-2,3-Dihydroxy-3-methylbutanoate + NADP+ <=> (S)-2-Acetolactate + NADPH + H+ (R04439, EC 1.1.1.86). Catalysed by ketol-acid reductoisomerase: ilvC.
Step 4: (R)-2,3-Dihydroxy-3-methylbutanoate <=> 3-Methyl-2-oxobutanoic acid. (R)-2,3-Dihydroxy-3-methylbutanoate <=> 3-Methyl-2-oxobutanoic acid + H2O (R04441, EC 4.2.1.9). Catalysed by dihydroxy-acid dehydratase: ilvD (FOB66_03855), ilvD (FOB66_10910).
Step 5: 3-Methyl-2-oxobutanoic acid <=> L-Valine. L-Valine + 2-Oxoglutarate <=> 3-Methyl-2-oxobutanoic acid + L-Glutamate (R01214, EC 2.6.1.42). Catalysed by branched-chain amino acid aminotransferase: FOB66_15725, FOB66_15895, FOB66_16345.
Step 6: New starting compound: 2-Oxobutanoate <=> (S)-2-Aceto-2-hydroxybutanoate. Pyruvate + 2-Oxobutanoate <=> (S)-2-Aceto-2-hydroxybutanoate + CO2 (R08648, EC 2.2.1.6). Catalysed by acetolactate synthase I/II/III large subunit: FOB66_02675, FOB66_04025, FOB66_07205, FOB66_07220, FOB66_20835; acetolactate synthase I/III small subunit: ilvN.
Step 7: (S)-2-Aceto-2-hydroxybutanoate <=> (R)-3-Hydroxy-3-methyl-2-oxopentanoate (R05069, EC 1.1.1.86). Catalysed by ketol-acid reductoisomerase: ilvC.
Step 8: (R)-3-Hydroxy-3-methyl-2-oxopentanoate <=> (R)-2,3-Dihydroxy-3-methylpentanoate. (R)-2,3-Dihydroxy-3-methylpentanoate + NADP+ <=> (R)-3-Hydroxy-3-methyl-2-oxopentanoate + NADPH + H+ (R05068, EC 1.1.1.86). Catalysed by ketol-acid reductoisomerase: ilvC.
Step 9: (R)-2,3-Dihydroxy-3-methylpentanoate <=> (S)-3-Methyl-2-oxopentanoic acid. (R)-2,3-Dihydroxy-3-methylpentanoate <=> (S)-3-Methyl-2-oxopentanoic acid + H2O (R05070, EC 4.2.1.9). Catalysed by dihydroxy-acid dehydratase: ilvD.
Step 10: (S)-3-Methyl-2-oxopentanoic acid <=> L-Isoleucine. L-Isoleucine + 2-Oxoglutarate <=> (S)-3-Methyl-2-oxopentanoic acid + L-Glutamate (R02199, EC 2.6.1.42). Catalysed by branched-chain amino acid aminotransferase: FOB66_15725, FOB66_15895, FOB66_16345.

## Reaction sequence 2
Step 1: 5-Phospho-alpha-D-ribose 1-diphosphate <=> 1-(5-Phospho-D-ribosyl)-ATP. 1-(5-Phospho-D-ribosyl)-ATP + Diphosphate <=> ATP + 5-Phospho-alpha-D-ribose 1-diphosphate (R01071, EC 2.4.2.17). Catalysed by ATP phosphoribosyltransferase: FOB66_14105.
Step 2: 1-(5-Phospho-D-ribosyl)-ATP <=> Phosphoribosyl-AMP. 1-(5-Phospho-D-ribosyl)-ATP + H2O <=> Phosphoribosyl-AMP + Diphosphate (R04035, EC 3.6.1.31). Catalysed by phosphoribosyl-ATP pyrophosphohydrolase: FOB66_17025.
Step 3: Phosphoribosyl-AMP <=> 5-(5-Phospho-D-ribosylaminoformimino)-1-(5-phosphoribosyl)-imidazole-4-carboxamide. Phosphoribosyl-AMP + H2O <=> 5-(5-Phospho-D-ribosylaminoformimino)-1-(5-phosphoribosyl)-imidazole-4-carboxamide (R04037, EC 3.5.4.19). Catalysed by phosphoribosyl-AMP cyclohydrolase: hisI (FOB66_12460).
Step 4: 5-(5-Phospho-D-ribosylaminoformimino)-1-(5-phosphoribosyl)-imidazole-4-carboxamide <=> N-(5'-Phospho-D-1'-ribulosylformimino)-5-amino-1-(5''-phospho-D-ribosyl)-4-imidazolecarboxamide (R04640, EC 5.3.1.16). Catalysed by phosphoribosylformimino-5-aminoimidazole carboxamide ribotide isomerase: hisA (FOB66_16990).
Step 5: N-(5'-Phospho-D-1'-ribulosylformimino)-5-amino-1-(5''-phospho-D-ribosyl)-4-imidazolecarboxamide <=> D-erythro-1-(Imidazol-4-yl)glycerol 3-phosphate. N-(5'-Phospho-D-1'-ribulosylformimino)-5-amino-1-(5''-phospho-D-ribosyl)-4-imidazolecarboxamide + L-Glutamine <=> D-erythro-1-(Imidazol-4-yl)glycerol 3-phosphate + 1-(5'-Phosphoribosyl)-5-amino-4-imidazolecarboxamide + L-Glutamate (R04558, EC 4.3.2.10). Catalysed by imidazole glycerol-phosphate synthase subunit HisF: hisF (FOB66_17020); imidazole glycerol-phosphate synthase subunit HisH: hisH (FOB66_16980).
Step 6: D-erythro-1-(Imidazol-4-yl)glycerol 3-phosphate <=> 3-(Imidazol-4-yl)-2-oxopropyl phosphate. D-erythro-1-(Imidazol-4-yl)glycerol 3-phosphate <=> 3-(Imidazol-4-yl)-2-oxopropyl phosphate + H2O (R03457, EC 4.2.1.19). Catalysed by imidazoleglycerol-phosphate dehydratase: hisB (FOB66_16970).
Step 7: 3-(Imidazol-4-yl)-2-oxopropyl phosphate <=> L-Histidinol phosphate. L-Histidinol phosphate + 2-Oxoglutarate <=> 3-(Imidazol-4-yl)-2-oxopropyl phosphate + L-Glutamate (R03243, EC 2.6.1.9). Catalysed by histidinol-phosphate aminotransferase: FOB66_21250.
Step 8: L-Histidinol phosphate <=> L-Histidinol. L-Histidinol phosphate + H2O <=> L-Histidinol + Orthophosphate (R03013, EC 3.1.3.15). Catalysed by histidinol-phosphatase: FOB66_18895.
Step 9: L-Histidinol <=> L-Histidinal. L-Histidinol + NAD+ <=> L-Histidinal + NADH + H+ (R03012, EC 1.1.1.23). Catalysed by histidinol dehydrogenase: hisD (FOB66_14110).
Step 10: L-Histidinal <=> L-Histidine. L-Histidinal + H2O + NAD+ <=> L-Histidine + NADH + H+ (R01163, EC 1.1.1.23). Catalysed by histidinol dehydrogenase: hisD.

## Reaction sequence 3
Step 1: Phosphoenolpyruvate + D-Erythrose 4-phosphate <=> 2-Dehydro-3-deoxy-D-arabino-heptonate 7-phosphate. Phosphoenolpyruvate + D-Erythrose 4-phosphate + H2O <=> 2-Dehydro-3-deoxy-D-arabino-heptonate 7-phosphate + Orthophosphate (R01826, EC 2.5.1.54). Catalysed by 3-deoxy-7-phosphoheptulonate synthase: FOB66_13890.
Step 2: 2-Dehydro-3-deoxy-D-arabino-heptonate 7-phosphate <=> 3-Dehydroquinate. 2-Dehydro-3-deoxy-D-arabino-heptonate 7-phosphate <=> 3-Dehydroquinate + Orthophosphate (R03083, EC 4.2.3.4). Catalysed by shikimate kinase / 3-dehydroquinate synthase: FOB66_14225.
Step 3: 3-Dehydroquinate <=> 3-Dehydroshikimate. 3-Dehydroquinate <=> 3-Dehydroshikimate + H2O (R03084, EC 4.2.1.10). Catalysed by 3-dehydroquinate dehydratase II: aroQ (FOB66_12990), aroQ (FOB66_21280).
Step 4: 3-Dehydroshikimate <=> Shikimate. Shikimate + NADP+ <=> 3-Dehydroshikimate + NADPH + H+ (R02413, EC 1.1.1.25). Catalysed by shikimate dehydrogenase: FOB66_18600.
Step 5: Shikimate <=> Shikimate 3-phosphate. ATP + Shikimate <=> ADP + Shikimate 3-phosphate (R02412, EC 2.7.1.71). Catalysed by shikimate kinase / 3-dehydroquinate synthase: FOB66_14225.
Step 6: Shikimate 3-phosphate <=> 5-O-(1-Carboxyvinyl)-3-phosphoshikimate. Phosphoenolpyruvate + Shikimate 3-phosphate <=> Orthophosphate + 5-O-(1-Carboxyvinyl)-3-phosphoshikimate (R03460, EC 2.5.1.19). Catalysed by 3-phosphoshikimate 1-carboxyvinyltransferase: FOB66_03655, FOB66_18385.
Step 7: 5-O-(1-Carboxyvinyl)-3-phosphoshikimate <=> Chorismate. 5-O-(1-Carboxyvinyl)-3-phosphoshikimate <=> Chorismate + Orthophosphate (R01714, EC 4.2.3.5). Catalysed by chorismate synthase: aroC (FOB66_09350).

## Reaction sequence 4
Step 1: Chorismate <=> Anthranilate. Chorismate + Ammonia <=> Anthranilate + Pyruvate + H2O (R00985, EC 4.1.3.27). Catalysed by anthranilate synthase: FOB66_17385. Alternatively: Chorismate + L-Glutamine <=> Anthranilate + Pyruvate + L-Glutamate (R00986, EC 4.1.3.27). Catalysed by anthranilate synthase: FOB66_17385.
Step 2: Anthranilate <=> N-(5-Phospho-D-ribosyl)anthranilate. N-(5-Phospho-D-ribosyl)anthranilate + Diphosphate <=> Anthranilate + 5-Phospho-alpha-D-ribose 1-diphosphate (R01073, EC 2.4.2.18). Catalysed by anthranilate phosphoribosyltransferase: trpD (FOB66_10155).
Step 3: N-(5-Phospho-D-ribosyl)anthranilate <=> 1-(2-Carboxyphenylamino)-1-deoxy-D-ribulose 5-phosphate (R03509, EC 5.3.1.24). Catalysed by phosphoribosylanthranilate isomerase: FOB66_21535.
Step 4: 1-(2-Carboxyphenylamino)-1-deoxy-D-ribulose 5-phosphate <=> Indoleglycerol phosphate. 1-(2-Carboxyphenylamino)-1-deoxy-D-ribulose 5-phosphate <=> Indoleglycerol phosphate + CO2 + H2O (R03508, EC 4.1.1.48). Catalysed by indole-3-glycerol phosphate synthase: trpC (FOB66_10150).
Step 5: Indoleglycerol phosphate <=> L-Tryptophan. L-Serine + Indoleglycerol phosphate <=> L-Tryptophan + D-Glyceraldehyde 3-phosphate + H2O (R02722, EC 4.2.1.20). Catalysed by tryptophan synthase alpha chain: FOB66_03700; tryptophan synthase beta chain: trpB (FOB66_03705).

## Reaction sequence 5
Step 1: Acetyl-CoA + Oxaloacetate <=> Citrate. Citrate + CoA <=> Acetyl-CoA + H2O + Oxaloacetate (R00351, EC 2.3.3.1, 2.3.3.5). Catalysed by citrate synthase: FOB66_02790, gltA (FOB66_13770); 2-methylcitrate synthase: prpC (FOB66_22075).
Step 2: Citrate <=> cis-Aconitate. Citrate <=> cis-Aconitate + H2O (R01325, EC 4.2.1.3). Catalysed by aconitate hydratase: acnA (FOB66_07755).
Step 3: cis-Aconitate <=> Isocitrate. Isocitrate <=> cis-Aconitate + H2O (R01900, EC 4.2.1.3). Catalysed by aconitate hydratase: acnA.
Step 4: Isocitrate <=> Glyoxylate. Isocitrate <=> Succinate + Glyoxylate (R00479, EC 4.1.3.1). Catalysed by isocitrate/methylisocitrate lyase: FOB66_17355.
Step 5: Acetyl-CoA + Glyoxylate <=> (S)-Malate. (S)-Malate + CoA <=> Acetyl-CoA + H2O + Glyoxylate (R00472, EC 2.3.3.9). Catalysed by malate synthase: FOB66_07930.
Step 6: (S)-Malate <=> Oxaloacetate. (S)-Malate + NAD+ <=> Oxaloacetate + NADH + H+ (R00342, EC 1.1.1.37). Catalysed by malate dehydrogenase: mdh (FOB66_04470).

## Reaction sequence 6
Step 1: L-Aspartate <=> 4-Phospho-L-aspartate. ATP + L-Aspartate <=> ADP + 4-Phospho-L-aspartate (R00480, EC 2.7.2.4). Catalysed by aspartate kinase: FOB66_09525.
Step 2: 4-Phospho-L-aspartate <=> L-Aspartate 4-semialdehyde. L-Aspartate 4-semialdehyde + Orthophosphate + NADP+ <=> 4-Phospho-L-aspartate + NADPH + H+ (R02291, EC 1.2.1.11). Catalysed by aspartate-semialdehyde dehydrogenase: FOB66_04430, FOB66_07165.
Step 3: L-Aspartate 4-semialdehyde <=> L-Homoserine. L-Homoserine + NAD+ <=> L-Aspartate 4-semialdehyde + NADH + H+ (R01773, EC 1.1.1.3). Catalysed by homoserine dehydrogenase: FOB66_09005. Alternatively: L-Homoserine + NADP+ <=> L-Aspartate 4-semialdehyde + NADPH + H+ (R01775, EC 1.1.1.3). Catalysed by homoserine dehydrogenase: FOB66_09005.
Step 4: L-Homoserine <=> O-Phospho-L-homoserine. ATP + L-Homoserine <=> ADP + O-Phospho-L-homoserine (R01771, EC 2.7.1.39). Catalysed by homoserine kinase type II: FOB66_16535.
Step 5: O-Phospho-L-homoserine <=> L-Threonine. O-Phospho-L-homoserine + H2O <=> L-Threonine + Orthophosphate (R01466, EC 4.2.3.1). Catalysed by threonine synthase: FOB66_03560, FOB66_13695.

## Reaction sequence 7 (genes listed for only part of it)
Step 1: Geranylgeranyl diphosphate <=> Prephytoene diphosphate. 2 Geranylgeranyl diphosphate <=> Diphosphate + Prephytoene diphosphate (R02065, EC 2.5.1.32). Catalysed by 15-cis-phytoene synthase: FOB66_10560.
Step 2: Prephytoene diphosphate <=> 15-cis-Phytoene. Prephytoene diphosphate <=> Diphosphate + 15-cis-Phytoene (R04218, EC 2.5.1.32). Catalysed by 15-cis-phytoene synthase: FOB66_10560.
Step 3: 15-cis-Phytoene <=> 15,9'-dicis-Phytofluene. Reaction R09653.
Step 4: 15,9'-dicis-Phytofluene <=> 9,15,9'-tricis-zeta-Carotene. Reaction R09654.
Step 5: 9,15,9'-tricis-zeta-Carotene <=> 9,9'-dicis-zeta-Carotene. Reaction R09655.
Step 6: 9,9'-dicis-zeta-Carotene <=> 7,9,9'-tricis-Neurosporene. Reaction R09656.
Step 7: 7,9,9'-tricis-Neurosporene <=> 7,9,7',9'-tetracis-Lycopene. Reaction R09658.
Step 8: 7,9,7',9'-tetracis-Lycopene <=> Lycopene. Reaction R07512.
Step 9: From the product of step 2: 15-cis-Phytoene <=> all-trans-Phytofluene. 15-cis-Phytoene + Acceptor <=> all-trans-Phytofluene + Reduced acceptor (R09692, EC 1.3.99.28, 1.3.99.29, 1.3.99.31). Catalysed by phytoene desaturase: crtI (FOB66_05795).
Step 10: all-trans-Phytofluene <=> all-trans-zeta-Carotene. all-trans-Phytofluene + Acceptor <=> all-trans-zeta-Carotene + Reduced acceptor (R04787, EC 1.3.99.28, 1.3.99.29, 1.3.99.31). Catalysed by phytoene desaturase: crtI.
Step 11: all-trans-zeta-Carotene <=> all-trans-Neurosporene. all-trans-zeta-Carotene + Reduced acceptor + Oxygen <=> all-trans-Neurosporene + 2 H2O + Acceptor (R04798, EC 1.3.99.26, 1.3.99.28, 1.3.99.31). Catalysed by phytoene desaturase: crtI.
Step 12: all-trans-Neurosporene <=> Lycopene. all-trans-Neurosporene + Reduced acceptor + Oxygen <=> Lycopene + Acceptor + 2 H2O (R04800, EC 1.3.99.26, 1.3.99.31). Catalysed by phytoene desaturase: crtI.

## Reaction sequence 8
Step 1: D-Glucose 1-phosphate <=> ADP-glucose. ATP + D-Glucose 1-phosphate <=> Diphosphate + ADP-glucose (R00948, EC 2.7.7.27). Catalysed by glucose-1-phosphate adenylyltransferase: glgC (FOB66_05190).
Step 2: ADP-glucose <=> Amylose. ADP-glucose + Amylose <=> ADP + Amylose (R02421, EC 2.4.1.21). Catalysed by starch synthase: FOB66_05195.
Step 3: Amylose <=> Starch (R02110, EC 2.4.1.18). Catalysed by 1,4-alpha-glucan branching enzyme: glgB (FOB66_05325).
Step 4: Starch <=> Maltodextrin. Starch + n H2O <=> (n+1) Maltodextrin (R11261, EC 3.2.1.68). Catalysed by isoamylase: glgX (FOB66_05320), glgX (FOB66_18375).
Step 5: Maltodextrin <=> 1-alpha-D-[(1->4)-alpha-D-Glucosyl](n-1)-alpha-D-glucopyranoside (R01824, EC 5.4.99.15). Catalysed by (1->4)-alpha-D-glucan 1-alpha-D-glucosylmutase: treY (FOB66_05205).
Step 6: 1-alpha-D-[(1->4)-alpha-D-Glucosyl](n-1)-alpha-D-glucopyranoside <=> alpha,alpha-Trehalose. 1-alpha-D-[(1->4)-alpha-D-Glucosyl](n-1)-alpha-D-glucopyranoside + H2O <=> alpha,alpha-Trehalose + Maltodextrin (R11256, EC 3.2.1.141). Catalysed by maltooligosyltrehalose trehalohydrolase: treZ (FOB66_05315).

## Reaction sequence 9
Step 1: 3-Methyl-2-oxobutanoic acid + Acetyl-CoA <=> alpha-Isopropylmalate. alpha-Isopropylmalate + CoA <=> Acetyl-CoA + 3-Methyl-2-oxobutanoic acid + H2O (R01213, EC 2.3.3.13). Catalysed by 2-isopropylmalate synthase: FOB66_12920.
Step 2: alpha-Isopropylmalate <=> (2R,3S)-3-Isopropylmalate. alpha-Isopropylmalate <=> 2-Isopropylmaleate + H2O (R03968, EC 4.2.1.33). Catalysed by 3-isopropylmalate/(R)-2-methylmalate dehydratase large subunit: FOB66_02210, leuC (FOB66_11515); 3-isopropylmalate/(R)-2-methylmalate dehydratase small subunit: leuD (FOB66_11510). Then: (2R,3S)-3-Isopropylmalate <=> 2-Isopropylmaleate + H2O (R04001, EC 4.2.1.33). Catalysed by 3-isopropylmalate/(R)-2-methylmalate dehydratase large subunit: FOB66_02210, leuC; 3-isopropylmalate/(R)-2-methylmalate dehydratase small subunit: leuD.
Step 3: (2R,3S)-3-Isopropylmalate => 4-Methyl-2-oxopentanoate. (2R,3S)-3-Isopropylmalate + NAD+ <=> (2S)-2-Isopropyl-3-oxosuccinate + NADH + H+ (R04426, EC 1.1.1.85). Catalysed by 3-isopropylmalate dehydrogenase: leuB (FOB66_11505). Then: 4-Methyl-2-oxopentanoate + CO2 <=> (2S)-2-Isopropyl-3-oxosuccinate (R01652). Non-enzymatic.

## Reaction sequence 10
Step 1: L-Serine <=> O-Acetyl-L-serine. L-Serine + Acetyl-CoA <=> O-Acetyl-L-serine + CoA (R00586, EC 2.3.1.30). Catalysed by serine O-acetyltransferase: cysE (FOB66_07065).
Step 2: O-Acetyl-L-serine + Hydrogen sulfide <=> L-Cysteine. O-Acetyl-L-serine + Hydrogen sulfide <=> L-Cysteine + Acetate (R00897, EC 2.5.1.47). Catalysed by cysteine synthase: cysK (FOB66_05705), FOB66_07915, cysK (FOB66_18410).

## Reaction sequence 11 (genes listed for only part of it)
Step 1: L-Glutamate <=> L-Glutamyl-tRNA(Glu). tRNA(Glu) + L-Glutamate + ATP <=> L-Glutamyl-tRNA(Glu) + Diphosphate + AMP (R05578, EC 6.1.1.17). Catalysed by glutamyl-tRNA synthetase: FOB66_10125, FOB66_13850.
Step 2: L-Glutamyl-tRNA(Glu) <=> (S)-4-Amino-5-oxopentanoate. Reaction R04109.
Step 3: (S)-4-Amino-5-oxopentanoate <=> 5-Aminolevulinate. 5-Aminolevulinate <=> (S)-4-Amino-5-oxopentanoate (R02272, EC 5.4.3.8). Catalysed by glutamate-1-semialdehyde 2,1-aminomutase: FOB66_02125, FOB66_21110.
Step 4: 5-Aminolevulinate <=> Porphobilinogen. 2 5-Aminolevulinate <=> Porphobilinogen + 2 H2O (R00036, EC 4.2.1.24). Catalysed by porphobilinogen synthase: hemB (FOB66_10380).
Step 5: Porphobilinogen <=> Hydroxymethylbilane. 4 Porphobilinogen + H2O <=> Hydroxymethylbilane + 4 Ammonia (R00084, EC 2.5.1.61). Catalysed by hydroxymethylbilane synthase: hemC (FOB66_07810), hemC (FOB66_21980).
Step 6: Hydroxymethylbilane <=> Uroporphyrinogen III. Hydroxymethylbilane <=> Uroporphyrinogen III + H2O (R03165, EC 4.2.1.75). Catalysed by uroporphyrinogen-III synthase: FOB66_07815, FOB66_17090.
Step 7: Uroporphyrinogen III <=> Coproporphyrinogen III. Uroporphyrinogen III <=> Coproporphyrinogen III + 4 CO2 (R03197, EC 4.1.1.37). Catalysed by uroporphyrinogen decarboxylase: FOB66_20570.
Step 8: Coproporphyrinogen III <=> Protoporphyrinogen IX. Coproporphyrinogen III + Oxygen <=> Protoporphyrinogen IX + 2 CO2 + 2 H2O (R03220, EC 1.3.3.3). Catalysed by coproporphyrinogen III oxidase: hemF (FOB66_16095). Alternatively: Coproporphyrinogen III + 2 S-Adenosyl-L-methionine <=> Protoporphyrinogen IX + 2 CO2 + 2 L-Methionine + 2 5'-Deoxyadenosine (R06895, EC 1.3.98.3). Catalysed by oxygen-independent coproporphyrinogen III oxidase: hemN (FOB66_04885).
Step 9: Protoporphyrinogen IX => Protoporphyrin. Reaction R03222 or R09489 or R12605.
Step 10: Protoporphyrin <=> Heme. Protoporphyrin + Fe2+ <=> Heme + 2 H+ (R00310, EC 4.98.1.1). Catalysed by protoporphyrin/coproporphyrin ferrochelatase: hemH (FOB66_20255), FOB66_21985.

## Reaction sequence 12 (genes listed for only part of it)
Step 1: GTP <=> 2,5-Diamino-6-(5-phospho-D-ribosylamino)pyrimidin-4(3H)-one. GTP + 4 H2O <=> Formate + 2,5-Diamino-6-(5-phospho-D-ribosylamino)pyrimidin-4(3H)-one + 2 Orthophosphate (R00425, EC 3.5.4.25). Catalysed by GTP cyclohydrolase II: ribA (FOB66_21195); 3,4-dihydroxy 2-butanone 4-phosphate synthase / GTP cyclohydrolase II: ribB (FOB66_10415).
Step 2: 2,5-Diamino-6-(5-phospho-D-ribosylamino)pyrimidin-4(3H)-one <=> 5-Amino-6-(5'-phosphoribosylamino)uracil. 2,5-Diamino-6-(5-phospho-D-ribosylamino)pyrimidin-4(3H)-one + H2O <=> 5-Amino-6-(5'-phosphoribosylamino)uracil + Ammonia (R03459, EC 3.5.4.26). Catalysed by diaminohydroxyphosphoribosylaminopyrimidine deaminase / 5-amino-6-(5-phosphoribosylamino)uracil reductase: FOB66_08035, ribD (FOB66_10405).
Step 3: 5-Amino-6-(5'-phosphoribosylamino)uracil <=> 5-Amino-6-(5'-phospho-D-ribitylamino)uracil. 5-Amino-6-(5'-phospho-D-ribitylamino)uracil + NADP+ <=> 5-Amino-6-(5'-phosphoribosylamino)uracil + NADPH + H+ (R03458, EC 1.1.1.193). Catalysed by diaminohydroxyphosphoribosylaminopyrimidine deaminase / 5-amino-6-(5-phosphoribosylamino)uracil reductase: FOB66_08035, ribD.
Step 4: 5-Amino-6-(5'-phospho-D-ribitylamino)uracil <=> 5-Amino-6-(1-D-ribitylamino)uracil. Reaction R07280.
Step 5: New starting compound: D-Ribulose 5-phosphate <=> L-3,4-Dihydroxybutan-2-one 4-phosphate. D-Ribulose 5-phosphate <=> L-3,4-Dihydroxybutan-2-one 4-phosphate + Formate (R07281, EC 4.1.99.12). Catalysed by 3,4-dihydroxy 2-butanone 4-phosphate synthase: ribB (FOB66_12580); 3,4-dihydroxy 2-butanone 4-phosphate synthase / GTP cyclohydrolase II: ribB.
Step 6: 5-Amino-6-(1-D-ribitylamino)uracil + L-3,4-Dihydroxybutan-2-one 4-phosphate <=> 6,7-Dimethyl-8-(D-ribityl)lumazine. 5-Amino-6-(1-D-ribitylamino)uracil + L-3,4-Dihydroxybutan-2-one 4-phosphate <=> 6,7-Dimethyl-8-(D-ribityl)lumazine + 2 H2O + Orthophosphate (R04457, EC 2.5.1.78). Catalysed by 6,7-dimethyl-8-ribityllumazine synthase: ribH (FOB66_10420).
Step 7: 6,7-Dimethyl-8-(D-ribityl)lumazine <=> Riboflavin. 2 6,7-Dimethyl-8-(D-ribityl)lumazine <=> Riboflavin + 5-Amino-6-(1-D-ribitylamino)uracil (R00066, EC 2.5.1.9). Catalysed by riboflavin synthase: FOB66_10410.
Step 8: Riboflavin <=> FMN. ATP + Riboflavin <=> ADP + FMN (R00549, EC 2.7.1.26). Catalysed by riboflavin kinase / FMN adenylyltransferase: FOB66_13795.
Step 9: FMN <=> FAD. ATP + FMN <=> Diphosphate + FAD (R00161, EC 2.7.7.2). Catalysed by riboflavin kinase / FMN adenylyltransferase: FOB66_13795.

## Reaction sequence 13 (genes listed for only part of it)
Step 1: D-Glyceraldehyde 3-phosphate + Pyruvate <=> 1-Deoxy-D-xylulose 5-phosphate. Pyruvate + D-Glyceraldehyde 3-phosphate <=> 1-Deoxy-D-xylulose 5-phosphate + CO2 (R05636, EC 2.2.1.7). Catalysed by 1-deoxy-D-xylulose-5-phosphate synthase: FOB66_09330.
Step 2: 1-Deoxy-D-xylulose 5-phosphate <=> 2-C-Methyl-D-erythritol 4-phosphate. 2-C-Methyl-D-erythritol 4-phosphate + NADP+ <=> 1-Deoxy-D-xylulose 5-phosphate + NADPH + H+ (R05688, EC 1.1.1.267). Catalysed by 1-deoxy-D-xylulose-5-phosphate reductoisomerase: FOB66_12160.
Step 3: 2-C-Methyl-D-erythritol 4-phosphate <=> 4-(Cytidine 5'-diphospho)-2-C-methyl-D-erythritol. 2-C-Methyl-D-erythritol 4-phosphate + CTP <=> 4-(Cytidine 5'-diphospho)-2-C-methyl-D-erythritol + Diphosphate (R05633, EC 2.7.7.60). Catalysed by 2-C-methyl-D-erythritol 4-phosphate cytidylyltransferase / 2-C-methyl-D-erythritol 2,4-cyclodiphosphate synthase: FOB66_10800.
Step 4: 4-(Cytidine 5'-diphospho)-2-C-methyl-D-erythritol <=> 2-Phospho-4-(cytidine 5'-diphospho)-2-C-methyl-D-erythritol. 4-(Cytidine 5'-diphospho)-2-C-methyl-D-erythritol + ATP <=> 2-Phospho-4-(cytidine 5'-diphospho)-2-C-methyl-D-erythritol + ADP (R05634, EC 2.7.1.148). Catalysed by 4-diphosphocytidyl-2-C-methyl-D-erythritol kinase: FOB66_15990.
Step 5: 2-Phospho-4-(cytidine 5'-diphospho)-2-C-methyl-D-erythritol <=> 2-C-Methyl-D-erythritol 2,4-cyclodiphosphate. 2-Phospho-4-(cytidine 5'-diphospho)-2-C-methyl-D-erythritol <=> 2-C-Methyl-D-erythritol 2,4-cyclodiphosphate + CMP (R05637, EC 4.6.1.12). Catalysed by 2-C-methyl-D-erythritol 4-phosphate cytidylyltransferase / 2-C-methyl-D-erythritol 2,4-cyclodiphosphate synthase: FOB66_10800.
Step 6: 2-C-Methyl-D-erythritol 2,4-cyclodiphosphate <=> 1-Hydroxy-2-methyl-2-butenyl 4-diphosphate. 2-C-Methyl-D-erythritol 2,4-cyclodiphosphate + 2 Reduced ferredoxin <=> 1-Hydroxy-2-methyl-2-butenyl 4-diphosphate + H2O + 2 Oxidized ferredoxin (R08689, EC 1.17.7.1). Catalysed by (E)-4-hydroxy-3-methylbut-2-enyl-diphosphate synthase: ispG (FOB66_09540). Alternatively: 1-Hydroxy-2-methyl-2-butenyl 4-diphosphate + H2O + Oxidized flavodoxin <=> 2-C-Methyl-D-erythritol 2,4-cyclodiphosphate + Reduced flavodoxin (R10859, EC 1.17.7.3). Catalysed by (E)-4-hydroxy-3-methylbut-2-enyl-diphosphate synthase: ispG.
Step 7: 1-Hydroxy-2-methyl-2-butenyl 4-diphosphate <=> Isopentenyl diphosphate. 1-Hydroxy-2-methyl-2-butenyl 4-diphosphate + 2 Reduced ferredoxin + 2 H+ <=> Isopentenyl diphosphate + 2 Oxidized ferredoxin + H2O (R05884, EC 1.17.7.4). Catalysed by 4-hydroxy-3-methylbut-2-en-1-yl diphosphate reductase: ispH (FOB66_16530).
Step 8: Isopentenyl diphosphate <=> Dimethylallyl diphosphate. Reaction R01123.

## Reaction sequence 14 (genes listed for only part of it)
Step 1: L-Aspartate <=> 4-Phospho-L-aspartate. Reaction R00480 (FOB66_09525), as in step 1 of reaction sequence 6.
Step 2: 4-Phospho-L-aspartate <=> L-Aspartate 4-semialdehyde. Reaction R02291 (FOB66_04430, FOB66_07165), as in step 2 of reaction sequence 6.
Step 3: L-Aspartate 4-semialdehyde <=> (2S,4S)-4-Hydroxy-2,3,4,5-tetrahydrodipicolinate. L-Aspartate 4-semialdehyde + Pyruvate <=> (2S,4S)-4-Hydroxy-2,3,4,5-tetrahydrodipicolinate + H2O (R10147, EC 4.3.3.7). Catalysed by 4-hydroxy-tetrahydrodipicolinate synthase: FOB66_02000, FOB66_02515, FOB66_02665, FOB66_03200, FOB66_07865, dapA (FOB66_10120), FOB66_10285, FOB66_17255.
Step 4: (2S,4S)-4-Hydroxy-2,3,4,5-tetrahydrodipicolinate <=> 2,3,4,5-Tetrahydrodipicolinate. 2,3,4,5-Tetrahydrodipicolinate + NAD+ + H2O <=> (2S,4S)-4-Hydroxy-2,3,4,5-tetrahydrodipicolinate + NADH + H+ (R04198, EC 1.17.1.8). Catalysed by 4-hydroxy-tetrahydrodipicolinate reductase: FOB66_21560. Alternatively: 2,3,4,5-Tetrahydrodipicolinate + NADP+ + H2O <=> (2S,4S)-4-Hydroxy-2,3,4,5-tetrahydrodipicolinate + NADPH + H+ (R04199, EC 1.17.1.8). Catalysed by 4-hydroxy-tetrahydrodipicolinate reductase: FOB66_21560.
Step 5: 2,3,4,5-Tetrahydrodipicolinate <=> LL-2,6-Diaminoheptanedioate. Reaction R07613.
Step 6: LL-2,6-Diaminoheptanedioate <=> meso-2,6-Diaminoheptanedioate (R02735, EC 5.1.1.7). Catalysed by diaminopimelate epimerase: FOB66_20965.
Step 7: meso-2,6-Diaminoheptanedioate <=> L-Lysine. meso-2,6-Diaminoheptanedioate <=> L-Lysine + CO2 (R00451, EC 4.1.1.20). Catalysed by diaminopimelate decarboxylase: lysA (FOB66_19080).

## Reaction sequence 15 (genes listed for only part of it)
Step 1: L-Glutamyl-tRNA(Glu) <=> (S)-4-Amino-5-oxopentanoate. Reaction R04109.
Step 2: (S)-4-Amino-5-oxopentanoate <=> 5-Aminolevulinate. Reaction R02272 (FOB66_02125, FOB66_21110), as in step 3 of reaction sequence 11.
Step 3: 5-Aminolevulinate <=> Porphobilinogen. Reaction R00036 (hemB), as in step 4 of reaction sequence 11.
Step 4: Porphobilinogen <=> Hydroxymethylbilane. Reaction R00084 (hemC), as in step 5 of reaction sequence 11.

Name of this pathway: Biosynthesis of secondary metabolites - Roseomonas mucosa
KEGG pathway rmuc01110
Class: Pathway map
